Starch and sucrose metabolism in Eggerthella lenta
Subsystem of Eggerthella_lenta_DSM15644 (turnbaughlab/2022_Elenta_metabolicReconstructions), a genome-scale metabolic model of Eggerthella lenta. It holds 3 reactions and 4 genes.

1. Sucrose:sucrose 1F-beta-D-fructosyltransferase (S1FBFRCTSLT)
   2 Sucrose <=> 1F-beta-D-Fructosylsucrose + D-glucose  (cytosol)
   Genes: Eggerthella_lenta_DSM15644.CDS.2979_CDS or Eggerthella_lenta_DSM15644.CDS.2979

2. alpha,alpha-trehalose-phosphate synthase (UDP-forming) (TRE6PS), EC 2.4.1.15
   D-Glucose 6-phosphate + UDPglucose => proton + alpha,alpha-Trehalose 6-phosphate + UDP  (cytosol)
   Genes: Eggerthella_lenta_DSM15644.CDS.451_CDS or Eggerthella_lenta_DSM15644.CDS.451

3. trehalose-phosphatase (TRE6PP), EC 3.1.3.12
   Water + alpha,alpha-Trehalose 6-phosphate => hydrogenphosphate + Trehalose  (cytosol)
   Genes: Eggerthella_lenta_DSM15644.CDS.451 or Eggerthella_lenta_DSM15644.CDS.451_CDS